Glycine, serine and threonine metabolism in Sphingomonas sp. Leaf34
Subsystem of Sphingomonas_sp__Leaf34_SEED_model (roschlec/phdproject), a genome-scale metabolic model of Sphingomonas sp. Leaf34. It holds 24 reactions and 36 genes.
The model file names no subsystems; reactions are grouped by the subsystem or pathway that their identifiers have in BiGG, VMH, KEGG or MetaCyc, so a group may be only a fragment of its pathway.

- ATP + L-Aspartate <=> ADP + 4-Phospho-L-aspartate in the cytosol_0. ATP:L-aspartate 4-phosphotransferase (EC 2.7.2.4), encoded by fig|1736216.4.peg.3354 or (fig|1736216.4.peg.746 or fig|1736216.4.peg.3314).
- NADPH + H+ + 4-Phospho-L-aspartate => NADP + Phosphate + L-Aspartate4-semialdehyde in the cytosol_0. L-Aspartate-4-semialdehyde:NADP+ oxidoreductase (phosphorylating) (EC 1.2.1.11), encoded by fig|1736216.4.peg.1790 or fig|1736216.4.peg.1790.
- NAD + L-Homoserine <=> NADH + H+ + L-Aspartate4-semialdehyde in the cytosol_0. L-Homoserine:NAD+ oxidoreductase (EC 1.1.1.3), encoded by fig|1736216.4.peg.324 or fig|1736216.4.peg.324.
- NADP + L-Homoserine <=> NADPH + H+ + L-Aspartate4-semialdehyde in the cytosol_0. L-Homoserine:NADP+ oxidoreductase (EC 1.1.1.3), encoded by fig|1736216.4.peg.324 or fig|1736216.4.peg.324.
- NADP + Glycerate <=> NADPH + H+ + Hydroxypyruvate in the cytosol_0. D-Glycerate:NADP+ 2-oxidoreductase (EC 1.1.1.79, 1.1.1.81), encoded by fig|1736216.4.peg.2296 or fig|1736216.4.peg.2296.
- NAD + Glycerate <=> NADH + H+ + Hydroxypyruvate in the cytosol_0. D Glycerate NAD 2 oxidoreductase (EC 1.1.1.26, 1.1.1.29, 1.1.1.81), encoded by fig|1736216.4.peg.2296 or fig|1736216.4.peg.2296 or fig|1736216.4.peg.2296.
- ATP + L-Homoserine <=> ADP + H+ + O-Phospho-L-homoserine in the cytosol_0. ATP:L-homoserine O-phosphotransferase (EC 2.7.1.39), encoded by fig|1736216.4.peg.163.
- H2O + O-Phospho-L-homoserine => Phosphate + L-Threonine in the cytosol_0. O phospho L homoserine phosphate lyase adding waterL threonine forming (EC 4.2.3.1, 4.2.99.2), encoded by fig|1736216.4.peg.347 or fig|1736216.4.peg.3374.
- L-Threonine => NH3 + 2-Oxobutyrate in the cytosol_0. L threonine ammonia lyase 2 oxobutanoate forming (EC 4.3.1.19), encoded by fig|1736216.4.peg.1955 or fig|1736216.4.peg.1902.
- L-Threonine <=> Glycine + Acetaldehyde in the cytosol_0. L threonine acetaldehyde lyase glycine forming (EC 4.1.2.5), encoded by fig|1736216.4.peg.709.
- H2O + Glycine + 5-10-Methylenetetrahydrofolate <=> L-Serine + Tetrahydrofolate in the cytosol_0. 5,10-Methylenetetrahydrofolate:glycine hydroxymethyltransferase (EC 2.1.2.1), encoded by fig|1736216.4.peg.3383.
- L-Serine => NH3 + Pyruvate in the cytosol_0. L-serine ammonia-lyase (EC 4.2.1.13, 4.3.1.17, 4.3.1.19), encoded by fig|1736216.4.peg.1377.
- L-Serine + Indoleglycerol phosphate => H2O + L-Tryptophan + Glyceraldehyde3-phosphate in the cytosol_0. L serine hydro lyase adding 1 C indol 3 ylglycerol 3 phosphate L tryptophan and glyceraldehyde 3 phosphate forming (EC 4.2.1.20), encoded by (fig|1736216.4.peg.14 and fig|1736216.4.peg.15) or fig|1736216.4.peg.2736.
- Tetrahydrofolate + S-Aminomethyldihydrolipoylprotein => NH3 + 5-10-Methylenetetrahydrofolate + Dihydrolipolprotein in the cytosol_0. S aminomethyldihydrolipoylprotein 6S tetrahydrofolate aminomethyltransferase ammonia forming (EC 2.1.2.10), encoded by (fig|1736216.4.peg.159 and fig|1736216.4.peg.160) or fig|1736216.4.peg.1303.
- NAD + Dihydrolipolprotein <=> NADH + H+ + Lipoylprotein in the cytosol_0. dihydrolipoylprotein:NAD+ oxidoreductase (EC 1.8.1.4), encoded by fig|1736216.4.peg.1710 or (unknown gene and fig|1736216.4.peg.159) or (fig|1736216.4.peg.157 and fig|1736216.4.peg.159 and fig|1736216.4.peg.158).
- Glycine + H+ + Lipoylprotein => CO2 + S-Aminomethyldihydrolipoylprotein in the cytosol_0. glycine lipoylprotein oxidoreductase decarboxylating and acceptor aminomethylating (EC 1.4.4.2), encoded by fig|1736216.4.peg.157 or fig|1736216.4.peg.158.
- Glycine + L-Arginine <=> Ornithine + Glycocyamine in the cytosol_0. L-Arginine:glycine amidinotransferase (EC 2.1.4.1), encoded by fig|1736216.4.peg.3089.
- Glycine + H+ + Succinyl-CoA => CoA + CO2 + 5-Aminolevulinate in the cytosol_0. Succinyl-CoA:glycine C-succinyl-transferase(decarboxylating) (EC 2.3.1.37), encoded by fig|1736216.4.peg.3390.
- H2O + phosphoserine => Phosphate + L-Serine in the cytosol_0. O phospho L serine phosphohydrolase (EC 3.1.3.3), encoded by fig|1736216.4.peg.112 or fig|1736216.4.peg.3131.
- NADP + Choline <=> NADPH + H+ + Betaine aldehyde in the cytosol_0. rxn12191 (EC 1.1.1.-, 1.1.1.1), encoded by fig|1736216.4.peg.1737 or fig|1736216.4.peg.1234 or fig|1736216.4.peg.2194 or fig|1736216.4.peg.2928.
- NAD + Choline <=> NADH + H+ + Betaine aldehyde in the cytosol_0. choline dehydrogenase (EC 1.1.1.1), encoded by fig|1736216.4.peg.2351 or (fig|1736216.4.peg.1737 or fig|1736216.4.peg.2928 or fig|1736216.4.peg.2194 or fig|1736216.4.peg.1234).
- 2-Oxoglutarate + phosphoserine <=> L-Glutamate + 3-Phosphonooxypyruvate in the cytosol_0. 3-Phosphoserine:2-oxoglutarate aminotransferase (EC 2.6.1.52), encoded by fig|1736216.4.peg.3160.
- NAD + 3-Phosphoglycerate <=> NADH + H+ + 3-Phosphonooxypyruvate in the cytosol_0. 3-Phospho-D-glycerate:NAD+ 2-oxidoreductase (EC 1.1.1.95), encoded by fig|1736216.4.peg.543 or fig|1736216.4.peg.1188 or fig|1736216.4.peg.3159.
- Glycerate + ATP => H+ + 3-Phosphoglycerate + ADP in the cytosol_0. ATP:(R)-glycerate 3-phosphotransferase (EC 2.7.1.31), encoded by unknown gene.